B_wexlerae (DriesClose/Validation-PaRMMoSaHN): methylgallate degradation
Organism: an organism or community that the file does not name
3 reactions and 3 genes.

1. oxaloacetate carboxy-lyase (pyruvate-forming), EC 4.1.1.112, 4.1.1.3, 7.2.4.2
   H+ + Oxaloacetate -> CO2 + Pyruvate  (cytosol)
   Genes: (KMAKEL_21525 and KMAKEL_21530) or KMAKEL_03275
   KEGG R00217; MetaNetX MNXR102097

2. D-4-Hydroxy-2-oxoglutarate glyoxylate-lyase, EC 4.1.1.112, 4.1.1.3, 7.2.4.2
   (2R)-2-hydroxy-4-oxopentanedioate <-> Pyruvate + Glyoxalate  (cytosol)
   Genes: KMAKEL_21525 and KMAKEL_21530

3. methyloxaloacetate carboxy-lyase (2-oxobutanoate-forming), EC 4.1.1.112, 4.1.1.3, 7.2.4.2
   H+ + Methyloxaloacetate -> CO2 + 2-Oxobutyrate  (cytosol)
   Genes: KMAKEL_21525 and KMAKEL_21530
   KEGG R00995; MetaNetX MNXR106780